A KEGG organism pathway
Organism: Fructilactobacillus myrtifloralis (Prokaryotes > Bacteria > Bacilli > Fructilactobacillus)
Genes are placed on KEGG's reference pathway by orthology. The organism may not use every step.
Only part of this genome's gene assignments is listed here.

[Reactions]
* Acetaldehyde => Acetyl-CoA. Acetaldehyde + CoA + NAD+ <=> Acetyl-CoA + NADH + H+ (R00228, EC 1.2.1.10). Catalysed by acetaldehyde dehydrogenase / alcohol dehydrogenase: adhE (M3M35_05700).
* 2-Carboxy-2,5-dihydro-5-oxofuran-2-acetate => 2-Oxo-2,3-dihydrofuran-5-acetate. 2-Carboxy-2,5-dihydro-5-oxofuran-2-acetate <=> 2-Oxo-2,3-dihydrofuran-5-acetate + CO2 (R03470, EC 4.1.1.44). Catalysed by 4-carboxymuconolactone decarboxylase: M3M35_04020.
* 1-Hydroxymethylnaphthalene => 1-Naphthaldehyde. 1-Hydroxymethylnaphthalene + NAD+ <=> 1-Naphthaldehyde + NADH + H+ (R06917, EC 1.1.1.1). Catalysed by acetaldehyde dehydrogenase / alcohol dehydrogenase: adhE; alcohol dehydrogenase, propanol-preferring: adhP (M3M35_05695).
* (2-Naphthyl)methanol => 2-Naphthaldehyde. (2-Naphthyl)methanol + NAD+ <=> 2-Naphthaldehyde + NADH + H+ (R06927, EC 1.1.1.1). Catalysed by acetaldehyde dehydrogenase / alcohol dehydrogenase: adhE; alcohol dehydrogenase, propanol-preferring: adhP.

Name of this pathway: Degradation of aromatic compounds - Fructilactobacillus myrtifloralis
KEGG pathway fmt01220
Class: Pathway map
